Water-water cycle in an organism or community that the file does not name (part 198 of 206)
Subsystem of Model Exported from COBRA Toolbox (emilpaulitz/PCM), a genome-scale metabolic model of an organism or community that the file does not name. It holds 4779 reactions and 70 genes.

4565. photosystem II (PSII_h_EXP_813), EC 1.10.3.9
   2 H2O, water [chloroplast] + 4 H+, proton [chloroplast] + 4 Photon [chloroplast] + 2 Plastoquinone-9 [chloroplast] + 0.00847227 prot_G00024 [chloroplast] + 0.00585607 prot_G00137 [chloroplast] + 0.00852701 prot_G00232 [chloroplast] + 0.0043989 prot_G00284 [chloroplast] + 0.00411388 prot_G00503 [chloroplast] + 0.00354605 prot_G00579 [chloroplast] + 0.00334461 prot_G00816 [chloroplast] + 0.00721216 prot_G01079 [chloroplast] + 0.0106338 prot_G01365 [chloroplast] + 0.0106965 prot_G01588 [chloroplast] + 0.0033811 prot_G01636 [chloroplast] + 0.0170967 prot_G01717 [chloroplast] + 0.014829 prot_G01779 [chloroplast] + 0.0144323 prot_P56761 [chloroplast] + 0.00342562 prot_P56779 [chloroplast] + 0.00150243 prot_P56781 [chloroplast] + 0.0025454 prot_P56782 [chloroplast] + 0.00239724 prot_P56790 [chloroplast] + 0.00163125 prot_P60129 [chloroplast] + 0.00139477 prot_P61839 [chloroplast] + 0.00161446 prot_P62095 [chloroplast] + 0.00152104 prot_P62100 [chloroplast] + 0.00138054 prot_P62109 [chloroplast] + 0.00172321 prot_P62113 [chloroplast] -> O2, oxygen [chloroplast] + 4 H+, proton [thylakoidLumen] + 2 Plastoquinol-9 [chloroplast]
   Genes: ATTanz_1_CG10360 and ATTanz_1_CG10430 and ATTanz_1_CG11040 and ATTanz_1_CG11150 and ATTanz_1_1G15490 and ATTanz_1_1G42390 and ATTanz_1_1G59910 and ATTanz_1_1G70640 and ATTanz_1_2G14190 and ATTanz_1_2G29960 and ATTanz_1_3G30260 and ATTanz_1_4G28350 and ATTanz_1_5G66040 and AtCg00070 and AtCg00080 and AtCg00220 and AtCg00270 and AtCg00300 and AtCg00550 and AtCg00560 and AtCg00570 and AtCg00580 and AtCg00690 and AtCg00700

4566. photosystem II (PSII_h_EXP_814), EC 1.10.3.9
   2 H2O, water [chloroplast] + 4 H+, proton [chloroplast] + 4 Photon [chloroplast] + 2 Plastoquinone-9 [chloroplast] + 0.00847227 prot_G00024 [chloroplast] + 0.00585607 prot_G00137 [chloroplast] + 0.00852701 prot_G00232 [chloroplast] + 0.0043989 prot_G00284 [chloroplast] + 0.00411388 prot_G00503 [chloroplast] + 0.00354605 prot_G00579 [chloroplast] + 0.00334461 prot_G00816 [chloroplast] + 0.00721216 prot_G01079 [chloroplast] + 0.0106338 prot_G01365 [chloroplast] + 0.0106965 prot_G01588 [chloroplast] + 0.0170967 prot_G01601 [chloroplast] + 0.0033811 prot_G01740 [chloroplast] + 0.014829 prot_G01779 [chloroplast] + 0.0144323 prot_P56761 [chloroplast] + 0.00342562 prot_P56779 [chloroplast] + 0.00150243 prot_P56781 [chloroplast] + 0.0025454 prot_P56782 [chloroplast] + 0.00239724 prot_P56790 [chloroplast] + 0.00163125 prot_P60129 [chloroplast] + 0.00139477 prot_P61839 [chloroplast] + 0.00161446 prot_P62095 [chloroplast] + 0.00152104 prot_P62100 [chloroplast] + 0.00138054 prot_P62109 [chloroplast] + 0.00172321 prot_P62113 [chloroplast] -> O2, oxygen [chloroplast] + 4 H+, proton [thylakoidLumen] + 2 Plastoquinol-9 [chloroplast]
   Genes: ATTanz_1_CG10360 and ATTanz_1_CG10430 and ATTanz_1_CG11030 and ATTanz_1_CG11160 and ATTanz_1_1G15490 and ATTanz_1_1G42390 and ATTanz_1_1G59910 and ATTanz_1_1G70640 and ATTanz_1_2G14190 and ATTanz_1_2G29960 and ATTanz_1_3G30260 and ATTanz_1_4G28350 and ATTanz_1_5G66040 and AtCg00070 and AtCg00080 and AtCg00220 and AtCg00270 and AtCg00300 and AtCg00550 and AtCg00560 and AtCg00570 and AtCg00580 and AtCg00690 and AtCg00700

4567. photosystem II (PSII_h_EXP_815), EC 1.10.3.9
   2 H2O, water [chloroplast] + 4 H+, proton [chloroplast] + 4 Photon [chloroplast] + 2 Plastoquinone-9 [chloroplast] + 0.00847227 prot_G00024 [chloroplast] + 0.00585607 prot_G00137 [chloroplast] + 0.00852701 prot_G00232 [chloroplast] + 0.0043989 prot_G00284 [chloroplast] + 0.00411388 prot_G00503 [chloroplast] + 0.00354605 prot_G00579 [chloroplast] + 0.00334461 prot_G00816 [chloroplast] + 0.00721216 prot_G01079 [chloroplast] + 0.0106338 prot_G01365 [chloroplast] + 0.0033811 prot_G01568 [chloroplast] + 0.0106965 prot_G01588 [chloroplast] + 0.0170967 prot_G01673 [chloroplast] + 0.014829 prot_G01779 [chloroplast] + 0.0144323 prot_P56761 [chloroplast] + 0.00342562 prot_P56779 [chloroplast] + 0.00150243 prot_P56781 [chloroplast] + 0.0025454 prot_P56782 [chloroplast] + 0.00239724 prot_P56790 [chloroplast] + 0.00163125 prot_P60129 [chloroplast] + 0.00139477 prot_P61839 [chloroplast] + 0.00161446 prot_P62095 [chloroplast] + 0.00152104 prot_P62100 [chloroplast] + 0.00138054 prot_P62109 [chloroplast] + 0.00172321 prot_P62113 [chloroplast] -> O2, oxygen [chloroplast] + 4 H+, proton [thylakoidLumen] + 2 Plastoquinol-9 [chloroplast]
   Genes: ATTanz_1_CG10360 and ATTanz_1_CG10430 and ATTanz_1_CG10940 and ATTanz_1_CG11250 and ATTanz_1_1G15490 and ATTanz_1_1G42390 and ATTanz_1_1G59910 and ATTanz_1_1G70640 and ATTanz_1_2G14190 and ATTanz_1_2G29960 and ATTanz_1_3G30260 and ATTanz_1_4G28350 and ATTanz_1_5G66040 and AtCg00070 and AtCg00080 and AtCg00220 and AtCg00270 and AtCg00300 and AtCg00550 and AtCg00560 and AtCg00570 and AtCg00580 and AtCg00690 and AtCg00700

4568. photosystem II (PSII_h_EXP_816), EC 1.10.3.9
   2 H2O, water [chloroplast] + 4 H+, proton [chloroplast] + 4 Photon [chloroplast] + 2 Plastoquinone-9 [chloroplast] + 0.00847227 prot_G00024 [chloroplast] + 0.00585607 prot_G00137 [chloroplast] + 0.00852701 prot_G00232 [chloroplast] + 0.0043989 prot_G00284 [chloroplast] + 0.00411388 prot_G00503 [chloroplast] + 0.00354605 prot_G00579 [chloroplast] + 0.00334461 prot_G00816 [chloroplast] + 0.00721216 prot_G01079 [chloroplast] + 0.0106338 prot_G01365 [chloroplast] + 0.0106965 prot_G01588 [chloroplast] + 0.0170967 prot_G01639 [chloroplast] + 0.0033811 prot_G01664 [chloroplast] + 0.014829 prot_G01779 [chloroplast] + 0.0144323 prot_P56761 [chloroplast] + 0.00342562 prot_P56779 [chloroplast] + 0.00150243 prot_P56781 [chloroplast] + 0.0025454 prot_P56782 [chloroplast] + 0.00239724 prot_P56790 [chloroplast] + 0.00163125 prot_P60129 [chloroplast] + 0.00139477 prot_P61839 [chloroplast] + 0.00161446 prot_P62095 [chloroplast] + 0.00152104 prot_P62100 [chloroplast] + 0.00138054 prot_P62109 [chloroplast] + 0.00172321 prot_P62113 [chloroplast] -> O2, oxygen [chloroplast] + 4 H+, proton [thylakoidLumen] + 2 Plastoquinol-9 [chloroplast]
   Genes: ATTanz_1_CG10360 and ATTanz_1_CG10430 and ATTanz_1_CG10930 and ATTanz_1_CG11260 and ATTanz_1_1G15490 and ATTanz_1_1G42390 and ATTanz_1_1G59910 and ATTanz_1_1G70640 and ATTanz_1_2G14190 and ATTanz_1_2G29960 and ATTanz_1_3G30260 and ATTanz_1_4G28350 and ATTanz_1_5G66040 and AtCg00070 and AtCg00080 and AtCg00220 and AtCg00270 and AtCg00300 and AtCg00550 and AtCg00560 and AtCg00570 and AtCg00580 and AtCg00690 and AtCg00700

4569. photosystem II (PSII_h_EXP_817), EC 1.10.3.9
   2 H2O, water [chloroplast] + 4 H+, proton [chloroplast] + 4 Photon [chloroplast] + 2 Plastoquinone-9 [chloroplast] + 0.00847227 prot_G00024 [chloroplast] + 0.00585607 prot_G00137 [chloroplast] + 0.00852701 prot_G00232 [chloroplast] + 0.0043989 prot_G00284 [chloroplast] + 0.00411388 prot_G00503 [chloroplast] + 0.00354605 prot_G00579 [chloroplast] + 0.00334461 prot_G00816 [chloroplast] + 0.00721216 prot_G01079 [chloroplast] + 0.0106338 prot_G01365 [chloroplast] + 0.0162694 prot_G01576 [chloroplast] + 0.0106965 prot_G01588 [chloroplast] + 0.0033811 prot_G01722 [chloroplast] + 0.014829 prot_G01779 [chloroplast] + 0.0144323 prot_P56761 [chloroplast] + 0.00342562 prot_P56779 [chloroplast] + 0.00150243 prot_P56781 [chloroplast] + 0.0025454 prot_P56782 [chloroplast] + 0.00239724 prot_P56790 [chloroplast] + 0.00163125 prot_P60129 [chloroplast] + 0.00139477 prot_P61839 [chloroplast] + 0.00161446 prot_P62095 [chloroplast] + 0.00152104 prot_P62100 [chloroplast] + 0.00138054 prot_P62109 [chloroplast] + 0.00172321 prot_P62113 [chloroplast] -> O2, oxygen [chloroplast] + 4 H+, proton [thylakoidLumen] + 2 Plastoquinol-9 [chloroplast]
   Genes: ATTanz_1_CG10360 and ATTanz_1_CG10430 and ATTanz_1_CG10730 and ATTanz_1_CG11460 and ATTanz_1_1G15490 and ATTanz_1_1G42390 and ATTanz_1_1G59910 and ATTanz_1_1G70640 and ATTanz_1_2G14190 and ATTanz_1_2G29960 and ATTanz_1_3G30260 and ATTanz_1_4G28350 and ATTanz_1_5G66040 and AtCg00070 and AtCg00080 and AtCg00220 and AtCg00270 and AtCg00300 and AtCg00550 and AtCg00560 and AtCg00570 and AtCg00580 and AtCg00690 and AtCg00700

4570. photosystem II (PSII_h_EXP_818), EC 1.10.3.9
   2 H2O, water [chloroplast] + 4 H+, proton [chloroplast] + 4 Photon [chloroplast] + 2 Plastoquinone-9 [chloroplast] + 0.00847227 prot_G00024 [chloroplast] + 0.00585607 prot_G00137 [chloroplast] + 0.00852701 prot_G00232 [chloroplast] + 0.0043989 prot_G00284 [chloroplast] + 0.00411388 prot_G00503 [chloroplast] + 0.00354605 prot_G00579 [chloroplast] + 0.00334461 prot_G00816 [chloroplast] + 0.00721216 prot_G01079 [chloroplast] + 0.0106338 prot_G01365 [chloroplast] + 0.0033811 prot_G01568 [chloroplast] + 0.0118793 prot_G01589 [chloroplast] + 0.0266649 prot_G01696 [chloroplast] + 0.0170967 prot_G01717 [chloroplast] + 0.0144323 prot_P56761 [chloroplast] + 0.00342562 prot_P56779 [chloroplast] + 0.00150243 prot_P56781 [chloroplast] + 0.0025454 prot_P56782 [chloroplast] + 0.00239724 prot_P56790 [chloroplast] + 0.00163125 prot_P60129 [chloroplast] + 0.00139477 prot_P61839 [chloroplast] + 0.00161446 prot_P62095 [chloroplast] + 0.00152104 prot_P62100 [chloroplast] + 0.00138054 prot_P62109 [chloroplast] + 0.00172321 prot_P62113 [chloroplast] -> O2, oxygen [chloroplast] + 4 H+, proton [thylakoidLumen] + 2 Plastoquinol-9 [chloroplast]
   Genes: ATTanz_1_CG10300 and ATTanz_1_CG10590 and ATTanz_1_CG10940 and ATTanz_1_CG11150 and ATTanz_1_1G15490 and ATTanz_1_1G42390 and ATTanz_1_1G59910 and ATTanz_1_1G70640 and ATTanz_1_2G14190 and ATTanz_1_2G29960 and ATTanz_1_3G30260 and ATTanz_1_4G28350 and ATTanz_1_5G66040 and AtCg00070 and AtCg00080 and AtCg00220 and AtCg00270 and AtCg00300 and AtCg00550 and AtCg00560 and AtCg00570 and AtCg00580 and AtCg00690 and AtCg00700

4571. photosystem II (PSII_h_EXP_819), EC 1.10.3.9
   2 H2O, water [chloroplast] + 4 H+, proton [chloroplast] + 4 Photon [chloroplast] + 2 Plastoquinone-9 [chloroplast] + 0.00847227 prot_G00024 [chloroplast] + 0.00585607 prot_G00137 [chloroplast] + 0.00852701 prot_G00232 [chloroplast] + 0.0043989 prot_G00284 [chloroplast] + 0.00411388 prot_G00503 [chloroplast] + 0.00354605 prot_G00579 [chloroplast] + 0.00334461 prot_G00816 [chloroplast] + 0.00721216 prot_G01079 [chloroplast] + 0.0106338 prot_G01365 [chloroplast] + 0.0118793 prot_G01589 [chloroplast] + 0.0170967 prot_G01639 [chloroplast] + 0.0266649 prot_G01696 [chloroplast] + 0.0033811 prot_G01740 [chloroplast] + 0.0144323 prot_P56761 [chloroplast] + 0.00342562 prot_P56779 [chloroplast] + 0.00150243 prot_P56781 [chloroplast] + 0.0025454 prot_P56782 [chloroplast] + 0.00239724 prot_P56790 [chloroplast] + 0.00163125 prot_P60129 [chloroplast] + 0.00139477 prot_P61839 [chloroplast] + 0.00161446 prot_P62095 [chloroplast] + 0.00152104 prot_P62100 [chloroplast] + 0.00138054 prot_P62109 [chloroplast] + 0.00172321 prot_P62113 [chloroplast] -> O2, oxygen [chloroplast] + 4 H+, proton [thylakoidLumen] + 2 Plastoquinol-9 [chloroplast]
   Genes: ATTanz_1_CG10300 and ATTanz_1_CG10590 and ATTanz_1_CG10930 and ATTanz_1_CG11160 and ATTanz_1_1G15490 and ATTanz_1_1G42390 and ATTanz_1_1G59910 and ATTanz_1_1G70640 and ATTanz_1_2G14190 and ATTanz_1_2G29960 and ATTanz_1_3G30260 and ATTanz_1_4G28350 and ATTanz_1_5G66040 and AtCg00070 and AtCg00080 and AtCg00220 and AtCg00270 and AtCg00300 and AtCg00550 and AtCg00560 and AtCg00570 and AtCg00580 and AtCg00690 and AtCg00700

4572. photosystem II (PSII_h_EXP_82), EC 1.10.3.9
   2 H2O, water [chloroplast] + 4 H+, proton [chloroplast] + 4 Photon [chloroplast] + 2 Plastoquinone-9 [chloroplast] + 0.00847227 prot_G00024 [chloroplast] + 0.00585607 prot_G00137 [chloroplast] + 0.00852701 prot_G00232 [chloroplast] + 0.0043989 prot_G00284 [chloroplast] + 0.00411388 prot_G00503 [chloroplast] + 0.00354605 prot_G00579 [chloroplast] + 0.00334461 prot_G00816 [chloroplast] + 0.00721216 prot_G01079 [chloroplast] + 0.0106338 prot_G01365 [chloroplast] + 0.0033811 prot_G01568 [chloroplast] + 0.0266649 prot_G01696 [chloroplast] + 0.0170967 prot_G01731 [chloroplast] + 0.0118793 prot_G01761 [chloroplast] + 0.0144323 prot_P56761 [chloroplast] + 0.00342562 prot_P56779 [chloroplast] + 0.00150243 prot_P56781 [chloroplast] + 0.0025454 prot_P56782 [chloroplast] + 0.00239724 prot_P56790 [chloroplast] + 0.00163125 prot_P60129 [chloroplast] + 0.00139477 prot_P61839 [chloroplast] + 0.00161446 prot_P62095 [chloroplast] + 0.00152104 prot_P62100 [chloroplast] + 0.00138054 prot_P62109 [chloroplast] + 0.00172321 prot_P62113 [chloroplast] -> O2, oxygen [chloroplast] + 4 H+, proton [thylakoidLumen] + 2 Plastoquinol-9 [chloroplast]
   Genes: ATTanz_1_CG10590 and ATTanz_1_CG10940 and ATTanz_1_CG11450 and ATTanz_1_CG12230 and ATTanz_1_1G15490 and ATTanz_1_1G42390 and ATTanz_1_1G59910 and ATTanz_1_1G70640 and ATTanz_1_2G14190 and ATTanz_1_2G29960 and ATTanz_1_3G30260 and ATTanz_1_4G28350 and ATTanz_1_5G66040 and AtCg00070 and AtCg00080 and AtCg00220 and AtCg00270 and AtCg00300 and AtCg00550 and AtCg00560 and AtCg00570 and AtCg00580 and AtCg00690 and AtCg00700

4573. photosystem II (PSII_h_EXP_820), EC 1.10.3.9
   2 H2O, water [chloroplast] + 4 H+, proton [chloroplast] + 4 Photon [chloroplast] + 2 Plastoquinone-9 [chloroplast] + 0.00847227 prot_G00024 [chloroplast] + 0.00585607 prot_G00137 [chloroplast] + 0.00852701 prot_G00232 [chloroplast] + 0.0043989 prot_G00284 [chloroplast] + 0.00411388 prot_G00503 [chloroplast] + 0.00354605 prot_G00579 [chloroplast] + 0.00334461 prot_G00816 [chloroplast] + 0.00721216 prot_G01079 [chloroplast] + 0.0106338 prot_G01365 [chloroplast] + 0.0162694 prot_G01576 [chloroplast] + 0.0118793 prot_G01589 [chloroplast] + 0.0266649 prot_G01696 [chloroplast] + 0.0033811 prot_G01765 [chloroplast] + 0.0144323 prot_P56761 [chloroplast] + 0.00342562 prot_P56779 [chloroplast] + 0.00150243 prot_P56781 [chloroplast] + 0.0025454 prot_P56782 [chloroplast] + 0.00239724 prot_P56790 [chloroplast] + 0.00163125 prot_P60129 [chloroplast] + 0.00139477 prot_P61839 [chloroplast] + 0.00161446 prot_P62095 [chloroplast] + 0.00152104 prot_P62100 [chloroplast] + 0.00138054 prot_P62109 [chloroplast] + 0.00172321 prot_P62113 [chloroplast] -> O2, oxygen [chloroplast] + 4 H+, proton [thylakoidLumen] + 2 Plastoquinol-9 [chloroplast]
   Genes: ATTanz_1_CG10300 and ATTanz_1_CG10590 and ATTanz_1_CG10730 and ATTanz_1_CG11360 and ATTanz_1_1G15490 and ATTanz_1_1G42390 and ATTanz_1_1G59910 and ATTanz_1_1G70640 and ATTanz_1_2G14190 and ATTanz_1_2G29960 and ATTanz_1_3G30260 and ATTanz_1_4G28350 and ATTanz_1_5G66040 and AtCg00070 and AtCg00080 and AtCg00220 and AtCg00270 and AtCg00300 and AtCg00550 and AtCg00560 and AtCg00570 and AtCg00580 and AtCg00690 and AtCg00700

4574. photosystem II (PSII_h_EXP_821), EC 1.10.3.9
   2 H2O, water [chloroplast] + 4 H+, proton [chloroplast] + 4 Photon [chloroplast] + 2 Plastoquinone-9 [chloroplast] + 0.00847227 prot_G00024 [chloroplast] + 0.00585607 prot_G00137 [chloroplast] + 0.00852701 prot_G00232 [chloroplast] + 0.0043989 prot_G00284 [chloroplast] + 0.00411388 prot_G00503 [chloroplast] + 0.00354605 prot_G00579 [chloroplast] + 0.00334461 prot_G00816 [chloroplast] + 0.00721216 prot_G01079 [chloroplast] + 0.0106338 prot_G01365 [chloroplast] + 0.0266649 prot_G01619 [chloroplast] + 0.0033811 prot_G01636 [chloroplast] + 0.0170967 prot_G01673 [chloroplast] + 0.0118793 prot_G01706 [chloroplast] + 0.0144323 prot_P56761 [chloroplast] + 0.00342562 prot_P56779 [chloroplast] + 0.00150243 prot_P56781 [chloroplast] + 0.0025454 prot_P56782 [chloroplast] + 0.00239724 prot_P56790 [chloroplast] + 0.00163125 prot_P60129 [chloroplast] + 0.00139477 prot_P61839 [chloroplast] + 0.00161446 prot_P62095 [chloroplast] + 0.00152104 prot_P62100 [chloroplast] + 0.00138054 prot_P62109 [chloroplast] + 0.00172321 prot_P62113 [chloroplast] -> O2, oxygen [chloroplast] + 4 H+, proton [thylakoidLumen] + 2 Plastoquinol-9 [chloroplast]
   Genes: ATTanz_1_CG10190 and ATTanz_1_CG10500 and ATTanz_1_CG11040 and ATTanz_1_CG11250 and ATTanz_1_1G15490 and ATTanz_1_1G42390 and ATTanz_1_1G59910 and ATTanz_1_1G70640 and ATTanz_1_2G14190 and ATTanz_1_2G29960 and ATTanz_1_3G30260 and ATTanz_1_4G28350 and ATTanz_1_5G66040 and AtCg00070 and AtCg00080 and AtCg00220 and AtCg00270 and AtCg00300 and AtCg00550 and AtCg00560 and AtCg00570 and AtCg00580 and AtCg00690 and AtCg00700

4575. photosystem II (PSII_h_EXP_822), EC 1.10.3.9
   2 H2O, water [chloroplast] + 4 H+, proton [chloroplast] + 4 Photon [chloroplast] + 2 Plastoquinone-9 [chloroplast] + 0.00847227 prot_G00024 [chloroplast] + 0.00585607 prot_G00137 [chloroplast] + 0.00852701 prot_G00232 [chloroplast] + 0.0043989 prot_G00284 [chloroplast] + 0.00411388 prot_G00503 [chloroplast] + 0.00354605 prot_G00579 [chloroplast] + 0.00334461 prot_G00816 [chloroplast] + 0.00721216 prot_G01079 [chloroplast] + 0.0106338 prot_G01365 [chloroplast] + 0.0170967 prot_G01601 [chloroplast] + 0.0266649 prot_G01619 [chloroplast] + 0.0033811 prot_G01664 [chloroplast] + 0.0118793 prot_G01706 [chloroplast] + 0.0144323 prot_P56761 [chloroplast] + 0.00342562 prot_P56779 [chloroplast] + 0.00150243 prot_P56781 [chloroplast] + 0.0025454 prot_P56782 [chloroplast] + 0.00239724 prot_P56790 [chloroplast] + 0.00163125 prot_P60129 [chloroplast] + 0.00139477 prot_P61839 [chloroplast] + 0.00161446 prot_P62095 [chloroplast] + 0.00152104 prot_P62100 [chloroplast] + 0.00138054 prot_P62109 [chloroplast] + 0.00172321 prot_P62113 [chloroplast] -> O2, oxygen [chloroplast] + 4 H+, proton [thylakoidLumen] + 2 Plastoquinol-9 [chloroplast]
   Genes: ATTanz_1_CG10190 and ATTanz_1_CG10500 and ATTanz_1_CG11030 and ATTanz_1_CG11260 and ATTanz_1_1G15490 and ATTanz_1_1G42390 and ATTanz_1_1G59910 and ATTanz_1_1G70640 and ATTanz_1_2G14190 and ATTanz_1_2G29960 and ATTanz_1_3G30260 and ATTanz_1_4G28350 and ATTanz_1_5G66040 and AtCg00070 and AtCg00080 and AtCg00220 and AtCg00270 and AtCg00300 and AtCg00550 and AtCg00560 and AtCg00570 and AtCg00580 and AtCg00690 and AtCg00700

4576. photosystem II (PSII_h_EXP_823), EC 1.10.3.9
   2 H2O, water [chloroplast] + 4 H+, proton [chloroplast] + 4 Photon [chloroplast] + 2 Plastoquinone-9 [chloroplast] + 0.00847227 prot_G00024 [chloroplast] + 0.00585607 prot_G00137 [chloroplast] + 0.00852701 prot_G00232 [chloroplast] + 0.0043989 prot_G00284 [chloroplast] + 0.00411388 prot_G00503 [chloroplast] + 0.00354605 prot_G00579 [chloroplast] + 0.00334461 prot_G00816 [chloroplast] + 0.00721216 prot_G01079 [chloroplast] + 0.0106338 prot_G01365 [chloroplast] + 0.0033811 prot_G01568 [chloroplast] + 0.0266649 prot_G01619 [chloroplast] + 0.0118793 prot_G01706 [chloroplast] + 0.0167511 prot_G01767 [chloroplast] + 0.0144323 prot_P56761 [chloroplast] + 0.00342562 prot_P56779 [chloroplast] + 0.00150243 prot_P56781 [chloroplast] + 0.0025454 prot_P56782 [chloroplast] + 0.00239724 prot_P56790 [chloroplast] + 0.00163125 prot_P60129 [chloroplast] + 0.00139477 prot_P61839 [chloroplast] + 0.00161446 prot_P62095 [chloroplast] + 0.00152104 prot_P62100 [chloroplast] + 0.00138054 prot_P62109 [chloroplast] + 0.00172321 prot_P62113 [chloroplast] -> O2, oxygen [chloroplast] + 4 H+, proton [thylakoidLumen] + 2 Plastoquinol-9 [chloroplast]
   Genes: ATTanz_1_CG10190 and ATTanz_1_CG10500 and ATTanz_1_CG10940 and ATTanz_1_CG11350 and ATTanz_1_1G15490 and ATTanz_1_1G42390 and ATTanz_1_1G59910 and ATTanz_1_1G70640 and ATTanz_1_2G14190 and ATTanz_1_2G29960 and ATTanz_1_3G30260 and ATTanz_1_4G28350 and ATTanz_1_5G66040 and AtCg00070 and AtCg00080 and AtCg00220 and AtCg00270 and AtCg00300 and AtCg00550 and AtCg00560 and AtCg00570 and AtCg00580 and AtCg00690 and AtCg00700

4577. photosystem II (PSII_h_EXP_824), EC 1.10.3.9
   2 H2O, water [chloroplast] + 4 H+, proton [chloroplast] + 4 Photon [chloroplast] + 2 Plastoquinone-9 [chloroplast] + 0.00847227 prot_G00024 [chloroplast] + 0.00585607 prot_G00137 [chloroplast] + 0.00852701 prot_G00232 [chloroplast] + 0.0043989 prot_G00284 [chloroplast] + 0.00411388 prot_G00503 [chloroplast] + 0.00354605 prot_G00579 [chloroplast] + 0.00334461 prot_G00816 [chloroplast] + 0.00721216 prot_G01079 [chloroplast] + 0.0106338 prot_G01365 [chloroplast] + 0.0266649 prot_G01619 [chloroplast] + 0.0170967 prot_G01639 [chloroplast] + 0.0118793 prot_G01706 [chloroplast] + 0.0033811 prot_G01765 [chloroplast] + 0.0144323 prot_P56761 [chloroplast] + 0.00342562 prot_P56779 [chloroplast] + 0.00150243 prot_P56781 [chloroplast] + 0.0025454 prot_P56782 [chloroplast] + 0.00239724 prot_P56790 [chloroplast] + 0.00163125 prot_P60129 [chloroplast] + 0.00139477 prot_P61839 [chloroplast] + 0.00161446 prot_P62095 [chloroplast] + 0.00152104 prot_P62100 [chloroplast] + 0.00138054 prot_P62109 [chloroplast] + 0.00172321 prot_P62113 [chloroplast] -> O2, oxygen [chloroplast] + 4 H+, proton [thylakoidLumen] + 2 Plastoquinol-9 [chloroplast]
   Genes: ATTanz_1_CG10190 and ATTanz_1_CG10500 and ATTanz_1_CG10930 and ATTanz_1_CG11360 and ATTanz_1_1G15490 and ATTanz_1_1G42390 and ATTanz_1_1G59910 and ATTanz_1_1G70640 and ATTanz_1_2G14190 and ATTanz_1_2G29960 and ATTanz_1_3G30260 and ATTanz_1_4G28350 and ATTanz_1_5G66040 and AtCg00070 and AtCg00080 and AtCg00220 and AtCg00270 and AtCg00300 and AtCg00550 and AtCg00560 and AtCg00570 and AtCg00580 and AtCg00690 and AtCg00700

4578. photosystem II (PSII_h_EXP_825), EC 1.10.3.9
   2 H2O, water [chloroplast] + 4 H+, proton [chloroplast] + 4 Photon [chloroplast] + 2 Plastoquinone-9 [chloroplast] + 0.00847227 prot_G00024 [chloroplast] + 0.00585607 prot_G00137 [chloroplast] + 0.00852701 prot_G00232 [chloroplast] + 0.0043989 prot_G00284 [chloroplast] + 0.00411388 prot_G00503 [chloroplast] + 0.00354605 prot_G00579 [chloroplast] + 0.00334461 prot_G00816 [chloroplast] + 0.00721216 prot_G01079 [chloroplast] + 0.0106338 prot_G01365 [chloroplast] + 0.0033811 prot_G01664 [chloroplast] + 0.0170967 prot_G01673 [chloroplast] + 0.0118793 prot_G01726 [chloroplast] + 0.014829 prot_G01779 [chloroplast] + 0.0144323 prot_P56761 [chloroplast] + 0.00342562 prot_P56779 [chloroplast] + 0.00150243 prot_P56781 [chloroplast] + 0.0025454 prot_P56782 [chloroplast] + 0.00239724 prot_P56790 [chloroplast] + 0.00163125 prot_P60129 [chloroplast] + 0.00139477 prot_P61839 [chloroplast] + 0.00161446 prot_P62095 [chloroplast] + 0.00152104 prot_P62100 [chloroplast] + 0.00138054 prot_P62109 [chloroplast] + 0.00172321 prot_P62113 [chloroplast] -> O2, oxygen [chloroplast] + 4 H+, proton [thylakoidLumen] + 2 Plastoquinol-9 [chloroplast]
   Genes: ATTanz_1_CG10040 and ATTanz_1_CG10430 and ATTanz_1_CG11250 and ATTanz_1_CG11260 and ATTanz_1_1G15490 and ATTanz_1_1G42390 and ATTanz_1_1G59910 and ATTanz_1_1G70640 and ATTanz_1_2G14190 and ATTanz_1_2G29960 and ATTanz_1_3G30260 and ATTanz_1_4G28350 and ATTanz_1_5G66040 and AtCg00070 and AtCg00080 and AtCg00220 and AtCg00270 and AtCg00300 and AtCg00550 and AtCg00560 and AtCg00570 and AtCg00580 and AtCg00690 and AtCg00700

4579. photosystem II (PSII_h_EXP_826), EC 1.10.3.9
   2 H2O, water [chloroplast] + 4 H+, proton [chloroplast] + 4 Photon [chloroplast] + 2 Plastoquinone-9 [chloroplast] + 0.00847227 prot_G00024 [chloroplast] + 0.00585607 prot_G00137 [chloroplast] + 0.00852701 prot_G00232 [chloroplast] + 0.0043989 prot_G00284 [chloroplast] + 0.00411388 prot_G00503 [chloroplast] + 0.00354605 prot_G00579 [chloroplast] + 0.00334461 prot_G00816 [chloroplast] + 0.00721216 prot_G01079 [chloroplast] + 0.0106338 prot_G01365 [chloroplast] + 0.0118793 prot_G01726 [chloroplast] + 0.0033811 prot_G01740 [chloroplast] + 0.0167511 prot_G01767 [chloroplast] + 0.014829 prot_G01779 [chloroplast] + 0.0144323 prot_P56761 [chloroplast] + 0.00342562 prot_P56779 [chloroplast] + 0.00150243 prot_P56781 [chloroplast] + 0.0025454 prot_P56782 [chloroplast] + 0.00239724 prot_P56790 [chloroplast] + 0.00163125 prot_P60129 [chloroplast] + 0.00139477 prot_P61839 [chloroplast] + 0.00161446 prot_P62095 [chloroplast] + 0.00152104 prot_P62100 [chloroplast] + 0.00138054 prot_P62109 [chloroplast] + 0.00172321 prot_P62113 [chloroplast] -> O2, oxygen [chloroplast] + 4 H+, proton [thylakoidLumen] + 2 Plastoquinol-9 [chloroplast]
   Genes: ATTanz_1_CG10040 and ATTanz_1_CG10430 and ATTanz_1_CG11160 and ATTanz_1_CG11350 and ATTanz_1_1G15490 and ATTanz_1_1G42390 and ATTanz_1_1G59910 and ATTanz_1_1G70640 and ATTanz_1_2G14190 and ATTanz_1_2G29960 and ATTanz_1_3G30260 and ATTanz_1_4G28350 and ATTanz_1_5G66040 and AtCg00070 and AtCg00080 and AtCg00220 and AtCg00270 and AtCg00300 and AtCg00550 and AtCg00560 and AtCg00570 and AtCg00580 and AtCg00690 and AtCg00700

4580. photosystem II (PSII_h_EXP_827), EC 1.10.3.9
   2 H2O, water [chloroplast] + 4 H+, proton [chloroplast] + 4 Photon [chloroplast] + 2 Plastoquinone-9 [chloroplast] + 0.00847227 prot_G00024 [chloroplast] + 0.00585607 prot_G00137 [chloroplast] + 0.00852701 prot_G00232 [chloroplast] + 0.0043989 prot_G00284 [chloroplast] + 0.00411388 prot_G00503 [chloroplast] + 0.00354605 prot_G00579 [chloroplast] + 0.00334461 prot_G00816 [chloroplast] + 0.00721216 prot_G01079 [chloroplast] + 0.0106338 prot_G01365 [chloroplast] + 0.0170967 prot_G01717 [chloroplast] + 0.0118793 prot_G01726 [chloroplast] + 0.0033811 prot_G01765 [chloroplast] + 0.014829 prot_G01779 [chloroplast] + 0.0144323 prot_P56761 [chloroplast] + 0.00342562 prot_P56779 [chloroplast] + 0.00150243 prot_P56781 [chloroplast] + 0.0025454 prot_P56782 [chloroplast] + 0.00239724 prot_P56790 [chloroplast] + 0.00163125 prot_P60129 [chloroplast] + 0.00139477 prot_P61839 [chloroplast] + 0.00161446 prot_P62095 [chloroplast] + 0.00152104 prot_P62100 [chloroplast] + 0.00138054 prot_P62109 [chloroplast] + 0.00172321 prot_P62113 [chloroplast] -> O2, oxygen [chloroplast] + 4 H+, proton [thylakoidLumen] + 2 Plastoquinol-9 [chloroplast]
   Genes: ATTanz_1_CG10040 and ATTanz_1_CG10430 and ATTanz_1_CG11150 and ATTanz_1_CG11360 and ATTanz_1_1G15490 and ATTanz_1_1G42390 and ATTanz_1_1G59910 and ATTanz_1_1G70640 and ATTanz_1_2G14190 and ATTanz_1_2G29960 and ATTanz_1_3G30260 and ATTanz_1_4G28350 and ATTanz_1_5G66040 and AtCg00070 and AtCg00080 and AtCg00220 and AtCg00270 and AtCg00300 and AtCg00550 and AtCg00560 and AtCg00570 and AtCg00580 and AtCg00690 and AtCg00700

4581. photosystem II (PSII_h_EXP_828), EC 1.10.3.9
   2 H2O, water [chloroplast] + 4 H+, proton [chloroplast] + 4 Photon [chloroplast] + 2 Plastoquinone-9 [chloroplast] + 0.00847227 prot_G00024 [chloroplast] + 0.00585607 prot_G00137 [chloroplast] + 0.00852701 prot_G00232 [chloroplast] + 0.0043989 prot_G00284 [chloroplast] + 0.00411388 prot_G00503 [chloroplast] + 0.00354605 prot_G00579 [chloroplast] + 0.00334461 prot_G00816 [chloroplast] + 0.00721216 prot_G01079 [chloroplast] + 0.0106338 prot_G01365 [chloroplast] + 0.0106965 prot_G01588 [chloroplast] + 0.0170967 prot_G01601 [chloroplast] + 0.0033811 prot_G01636 [chloroplast] + 0.0266649 prot_G01698 [chloroplast] + 0.0144323 prot_P56761 [chloroplast] + 0.00342562 prot_P56779 [chloroplast] + 0.00150243 prot_P56781 [chloroplast] + 0.0025454 prot_P56782 [chloroplast] + 0.00239724 prot_P56790 [chloroplast] + 0.00163125 prot_P60129 [chloroplast] + 0.00139477 prot_P61839 [chloroplast] + 0.00161446 prot_P62095 [chloroplast] + 0.00152104 prot_P62100 [chloroplast] + 0.00138054 prot_P62109 [chloroplast] + 0.00172321 prot_P62113 [chloroplast] -> O2, oxygen [chloroplast] + 4 H+, proton [thylakoidLumen] + 2 Plastoquinol-9 [chloroplast]
   Genes: ATTanz_1_CG10360 and ATTanz_1_CG10540 and ATTanz_1_CG11030 and ATTanz_1_CG11040 and ATTanz_1_1G15490 and ATTanz_1_1G42390 and ATTanz_1_1G59910 and ATTanz_1_1G70640 and ATTanz_1_2G14190 and ATTanz_1_2G29960 and ATTanz_1_3G30260 and ATTanz_1_4G28350 and ATTanz_1_5G66040 and AtCg00070 and AtCg00080 and AtCg00220 and AtCg00270 and AtCg00300 and AtCg00550 and AtCg00560 and AtCg00570 and AtCg00580 and AtCg00690 and AtCg00700

4582. photosystem II (PSII_h_EXP_829), EC 1.10.3.9
   2 H2O, water [chloroplast] + 4 H+, proton [chloroplast] + 4 Photon [chloroplast] + 2 Plastoquinone-9 [chloroplast] + 0.00847227 prot_G00024 [chloroplast] + 0.00585607 prot_G00137 [chloroplast] + 0.00852701 prot_G00232 [chloroplast] + 0.0043989 prot_G00284 [chloroplast] + 0.00411388 prot_G00503 [chloroplast] + 0.00354605 prot_G00579 [chloroplast] + 0.00334461 prot_G00816 [chloroplast] + 0.00721216 prot_G01079 [chloroplast] + 0.0106338 prot_G01365 [chloroplast] + 0.0033811 prot_G01636 [chloroplast] + 0.0266649 prot_G01696 [chloroplast] + 0.0118793 prot_G01706 [chloroplast] + 0.0170967 prot_G01717 [chloroplast] + 0.0144323 prot_P56761 [chloroplast] + 0.00342562 prot_P56779 [chloroplast] + 0.00150243 prot_P56781 [chloroplast] + 0.0025454 prot_P56782 [chloroplast] + 0.00239724 prot_P56790 [chloroplast] + 0.00163125 prot_P60129 [chloroplast] + 0.00139477 prot_P61839 [chloroplast] + 0.00161446 prot_P62095 [chloroplast] + 0.00152104 prot_P62100 [chloroplast] + 0.00138054 prot_P62109 [chloroplast] + 0.00172321 prot_P62113 [chloroplast] -> O2, oxygen [chloroplast] + 4 H+, proton [thylakoidLumen] + 2 Plastoquinol-9 [chloroplast]
   Genes: ATTanz_1_CG10190 and ATTanz_1_CG10590 and ATTanz_1_CG11040 and ATTanz_1_CG11150 and ATTanz_1_1G15490 and ATTanz_1_1G42390 and ATTanz_1_1G59910 and ATTanz_1_1G70640 and ATTanz_1_2G14190 and ATTanz_1_2G29960 and ATTanz_1_3G30260 and ATTanz_1_4G28350 and ATTanz_1_5G66040 and AtCg00070 and AtCg00080 and AtCg00220 and AtCg00270 and AtCg00300 and AtCg00550 and AtCg00560 and AtCg00570 and AtCg00580 and AtCg00690 and AtCg00700

4583. photosystem II (PSII_h_EXP_83), EC 1.10.3.9
   2 H2O, water [chloroplast] + 4 H+, proton [chloroplast] + 4 Photon [chloroplast] + 2 Plastoquinone-9 [chloroplast] + 0.00847227 prot_G00024 [chloroplast] + 0.00585607 prot_G00137 [chloroplast] + 0.00852701 prot_G00232 [chloroplast] + 0.0043989 prot_G00284 [chloroplast] + 0.00411388 prot_G00503 [chloroplast] + 0.00354605 prot_G00579 [chloroplast] + 0.00334461 prot_G00816 [chloroplast] + 0.00721216 prot_G01079 [chloroplast] + 0.0106338 prot_G01365 [chloroplast] + 0.0170967 prot_G01639 [chloroplast] + 0.0266649 prot_G01696 [chloroplast] + 0.0033811 prot_G01722 [chloroplast] + 0.0118793 prot_G01761 [chloroplast] + 0.0144323 prot_P56761 [chloroplast] + 0.00342562 prot_P56779 [chloroplast] + 0.00150243 prot_P56781 [chloroplast] + 0.0025454 prot_P56782 [chloroplast] + 0.00239724 prot_P56790 [chloroplast] + 0.00163125 prot_P60129 [chloroplast] + 0.00139477 prot_P61839 [chloroplast] + 0.00161446 prot_P62095 [chloroplast] + 0.00152104 prot_P62100 [chloroplast] + 0.00138054 prot_P62109 [chloroplast] + 0.00172321 prot_P62113 [chloroplast] -> O2, oxygen [chloroplast] + 4 H+, proton [thylakoidLumen] + 2 Plastoquinol-9 [chloroplast]
   Genes: ATTanz_1_CG10590 and ATTanz_1_CG10930 and ATTanz_1_CG11460 and ATTanz_1_CG12230 and ATTanz_1_1G15490 and ATTanz_1_1G42390 and ATTanz_1_1G59910 and ATTanz_1_1G70640 and ATTanz_1_2G14190 and ATTanz_1_2G29960 and ATTanz_1_3G30260 and ATTanz_1_4G28350 and ATTanz_1_5G66040 and AtCg00070 and AtCg00080 and AtCg00220 and AtCg00270 and AtCg00300 and AtCg00550 and AtCg00560 and AtCg00570 and AtCg00580 and AtCg00690 and AtCg00700

4584. photosystem II (PSII_h_EXP_830), EC 1.10.3.9
   2 H2O, water [chloroplast] + 4 H+, proton [chloroplast] + 4 Photon [chloroplast] + 2 Plastoquinone-9 [chloroplast] + 0.00847227 prot_G00024 [chloroplast] + 0.00585607 prot_G00137 [chloroplast] + 0.00852701 prot_G00232 [chloroplast] + 0.0043989 prot_G00284 [chloroplast] + 0.00411388 prot_G00503 [chloroplast] + 0.00354605 prot_G00579 [chloroplast] + 0.00334461 prot_G00816 [chloroplast] + 0.00721216 prot_G01079 [chloroplast] + 0.0106338 prot_G01365 [chloroplast] + 0.0170967 prot_G01601 [chloroplast] + 0.0266649 prot_G01696 [chloroplast] + 0.0118793 prot_G01706 [chloroplast] + 0.0033811 prot_G01740 [chloroplast] + 0.0144323 prot_P56761 [chloroplast] + 0.00342562 prot_P56779 [chloroplast] + 0.00150243 prot_P56781 [chloroplast] + 0.0025454 prot_P56782 [chloroplast] + 0.00239724 prot_P56790 [chloroplast] + 0.00163125 prot_P60129 [chloroplast] + 0.00139477 prot_P61839 [chloroplast] + 0.00161446 prot_P62095 [chloroplast] + 0.00152104 prot_P62100 [chloroplast] + 0.00138054 prot_P62109 [chloroplast] + 0.00172321 prot_P62113 [chloroplast] -> O2, oxygen [chloroplast] + 4 H+, proton [thylakoidLumen] + 2 Plastoquinol-9 [chloroplast]
   Genes: ATTanz_1_CG10190 and ATTanz_1_CG10590 and ATTanz_1_CG11030 and ATTanz_1_CG11160 and ATTanz_1_1G15490 and ATTanz_1_1G42390 and ATTanz_1_1G59910 and ATTanz_1_1G70640 and ATTanz_1_2G14190 and ATTanz_1_2G29960 and ATTanz_1_3G30260 and ATTanz_1_4G28350 and ATTanz_1_5G66040 and AtCg00070 and AtCg00080 and AtCg00220 and AtCg00270 and AtCg00300 and AtCg00550 and AtCg00560 and AtCg00570 and AtCg00580 and AtCg00690 and AtCg00700

4585. photosystem II (PSII_h_EXP_831), EC 1.10.3.9
   2 H2O, water [chloroplast] + 4 H+, proton [chloroplast] + 4 Photon [chloroplast] + 2 Plastoquinone-9 [chloroplast] + 0.00847227 prot_G00024 [chloroplast] + 0.00585607 prot_G00137 [chloroplast] + 0.00852701 prot_G00232 [chloroplast] + 0.0043989 prot_G00284 [chloroplast] + 0.00411388 prot_G00503 [chloroplast] + 0.00354605 prot_G00579 [chloroplast] + 0.00334461 prot_G00816 [chloroplast] + 0.00721216 prot_G01079 [chloroplast] + 0.0106338 prot_G01365 [chloroplast] + 0.0033811 prot_G01568 [chloroplast] + 0.0170967 prot_G01673 [chloroplast] + 0.0266649 prot_G01696 [chloroplast] + 0.0118793 prot_G01706 [chloroplast] + 0.0144323 prot_P56761 [chloroplast] + 0.00342562 prot_P56779 [chloroplast] + 0.00150243 prot_P56781 [chloroplast] + 0.0025454 prot_P56782 [chloroplast] + 0.00239724 prot_P56790 [chloroplast] + 0.00163125 prot_P60129 [chloroplast] + 0.00139477 prot_P61839 [chloroplast] + 0.00161446 prot_P62095 [chloroplast] + 0.00152104 prot_P62100 [chloroplast] + 0.00138054 prot_P62109 [chloroplast] + 0.00172321 prot_P62113 [chloroplast] -> O2, oxygen [chloroplast] + 4 H+, proton [thylakoidLumen] + 2 Plastoquinol-9 [chloroplast]
   Genes: ATTanz_1_CG10190 and ATTanz_1_CG10590 and ATTanz_1_CG10940 and ATTanz_1_CG11250 and ATTanz_1_1G15490 and ATTanz_1_1G42390 and ATTanz_1_1G59910 and ATTanz_1_1G70640 and ATTanz_1_2G14190 and ATTanz_1_2G29960 and ATTanz_1_3G30260 and ATTanz_1_4G28350 and ATTanz_1_5G66040 and AtCg00070 and AtCg00080 and AtCg00220 and AtCg00270 and AtCg00300 and AtCg00550 and AtCg00560 and AtCg00570 and AtCg00580 and AtCg00690 and AtCg00700

4586. photosystem II (PSII_h_EXP_832), EC 1.10.3.9
   2 H2O, water [chloroplast] + 4 H+, proton [chloroplast] + 4 Photon [chloroplast] + 2 Plastoquinone-9 [chloroplast] + 0.00847227 prot_G00024 [chloroplast] + 0.00585607 prot_G00137 [chloroplast] + 0.00852701 prot_G00232 [chloroplast] + 0.0043989 prot_G00284 [chloroplast] + 0.00411388 prot_G00503 [chloroplast] + 0.00354605 prot_G00579 [chloroplast] + 0.00334461 prot_G00816 [chloroplast] + 0.00721216 prot_G01079 [chloroplast] + 0.0106338 prot_G01365 [chloroplast] + 0.0170967 prot_G01639 [chloroplast] + 0.0033811 prot_G01664 [chloroplast] + 0.0266649 prot_G01696 [chloroplast] + 0.0118793 prot_G01706 [chloroplast] + 0.0144323 prot_P56761 [chloroplast] + 0.00342562 prot_P56779 [chloroplast] + 0.00150243 prot_P56781 [chloroplast] + 0.0025454 prot_P56782 [chloroplast] + 0.00239724 prot_P56790 [chloroplast] + 0.00163125 prot_P60129 [chloroplast] + 0.00139477 prot_P61839 [chloroplast] + 0.00161446 prot_P62095 [chloroplast] + 0.00152104 prot_P62100 [chloroplast] + 0.00138054 prot_P62109 [chloroplast] + 0.00172321 prot_P62113 [chloroplast] -> O2, oxygen [chloroplast] + 4 H+, proton [thylakoidLumen] + 2 Plastoquinol-9 [chloroplast]
   Genes: ATTanz_1_CG10190 and ATTanz_1_CG10590 and ATTanz_1_CG10930 and ATTanz_1_CG11260 and ATTanz_1_1G15490 and ATTanz_1_1G42390 and ATTanz_1_1G59910 and ATTanz_1_1G70640 and ATTanz_1_2G14190 and ATTanz_1_2G29960 and ATTanz_1_3G30260 and ATTanz_1_4G28350 and ATTanz_1_5G66040 and AtCg00070 and AtCg00080 and AtCg00220 and AtCg00270 and AtCg00300 and AtCg00550 and AtCg00560 and AtCg00570 and AtCg00580 and AtCg00690 and AtCg00700

4587. photosystem II (PSII_h_EXP_833), EC 1.10.3.9
   2 H2O, water [chloroplast] + 4 H+, proton [chloroplast] + 4 Photon [chloroplast] + 2 Plastoquinone-9 [chloroplast] + 0.00847227 prot_G00024 [chloroplast] + 0.00585607 prot_G00137 [chloroplast] + 0.00852701 prot_G00232 [chloroplast] + 0.0043989 prot_G00284 [chloroplast] + 0.00411388 prot_G00503 [chloroplast] + 0.00354605 prot_G00579 [chloroplast] + 0.00334461 prot_G00816 [chloroplast] + 0.00721216 prot_G01079 [chloroplast] + 0.0106338 prot_G01365 [chloroplast] + 0.0162694 prot_G01576 [chloroplast] + 0.0266649 prot_G01696 [chloroplast] + 0.0118793 prot_G01706 [chloroplast] + 0.0033811 prot_G01722 [chloroplast] + 0.0144323 prot_P56761 [chloroplast] + 0.00342562 prot_P56779 [chloroplast] + 0.00150243 prot_P56781 [chloroplast] + 0.0025454 prot_P56782 [chloroplast] + 0.00239724 prot_P56790 [chloroplast] + 0.00163125 prot_P60129 [chloroplast] + 0.00139477 prot_P61839 [chloroplast] + 0.00161446 prot_P62095 [chloroplast] + 0.00152104 prot_P62100 [chloroplast] + 0.00138054 prot_P62109 [chloroplast] + 0.00172321 prot_P62113 [chloroplast] -> O2, oxygen [chloroplast] + 4 H+, proton [thylakoidLumen] + 2 Plastoquinol-9 [chloroplast]
   Genes: ATTanz_1_CG10190 and ATTanz_1_CG10590 and ATTanz_1_CG10730 and ATTanz_1_CG11460 and ATTanz_1_1G15490 and ATTanz_1_1G42390 and ATTanz_1_1G59910 and ATTanz_1_1G70640 and ATTanz_1_2G14190 and ATTanz_1_2G29960 and ATTanz_1_3G30260 and ATTanz_1_4G28350 and ATTanz_1_5G66040 and AtCg00070 and AtCg00080 and AtCg00220 and AtCg00270 and AtCg00300 and AtCg00550 and AtCg00560 and AtCg00570 and AtCg00580 and AtCg00690 and AtCg00700